Pathway: Lysosome - Rhodococcus erythropolis PR4
KEGG pathway rer04142
Organism: Rhodococcus erythropolis PR4 (Prokaryotes > Bacteria > Actinomycetota > Rhodococcus)
The steps and any description are KEGG's general ones. This genome's genes are matched to them by orthology.
Class: Cellular Processes > Transport and catabolism

[Genes]
- RER_45110: conserved hypothetical protein [K13444; EC 1.8.3.7]
- RER_53060: conserved hypothetical protein [K13444; EC 1.8.3.7]
- RER_47270: hypothetical membrane protein [K24915]
- RER_43020: putative glycosidase [K01192; EC 3.2.1.25]
